A KEGG organism pathway
Organism: Nocardia farcinica IFM 10152 (Prokaryotes > Bacteria > Actinomycetota > Nocardia) (part 3 of 3)
The steps and any description are KEGG's general ones. This genome's genes are matched to them by orthology.

[Further reactions]
N-Methylputrescine <=> 1-Methylpyrrolinium. N-Methylputrescine + Oxygen + H+ <=> 1-Methylpyrrolinium + Hydrogen peroxide + Ammonia (R04027, EC 1.4.3.21). Catalysed by primary-amine oxidase: NFA_27860.
S-Adenosylmethioninamine + Putrescine <=> Spermidine. S-Adenosylmethioninamine + Putrescine <=> 5'-Methylthioadenosine + Spermidine (R01920, EC 2.5.1.16). Catalysed by spermidine synthase: NFA_34940, NFA_37860.
sn-Glycerol 3-phosphate <=> Glycerone phosphate. sn-Glycerol 3-phosphate + NAD+ <=> Glycerone phosphate + NADH + H+ (R00842, EC 1.1.1.94). Catalysed by glycerol-3-phosphate dehydrogenase (NAD(P)+): NFA_42060.
sn-Glycerol 3-phosphate <=> Glycerone phosphate. sn-Glycerol 3-phosphate + NADP+ <=> Glycerone phosphate + NADPH + H+ (R00844, EC 1.1.1.94). Catalysed by glycerol-3-phosphate dehydrogenase (NAD(P)+): NFA_42060.
sn-Glycerol 3-phosphate <=> Glycerone phosphate. sn-Glycerol 3-phosphate + FAD <=> Glycerone phosphate + FADH2 (R00848, EC 1.1.5.3). Catalysed by glycerol-3-phosphate dehydrogenase: glpD2 (NFA_13430), glpD (NFA_9720).
sn-Glycerol 3-phosphate <=> 1-Acyl-sn-glycerol 3-phosphate. sn-Glycerol 3-phosphate + Acyl-CoA <=> 1-Acyl-sn-glycerol 3-phosphate + CoA (R00851, EC 2.3.1.15). Catalysed by glycerol-3-phosphate O-acyltransferase: plsB (NFA_6180).
D-Ribulose 5-phosphate <=> D-Xylulose 5-phosphate (R01529, EC 5.1.3.1). Catalysed by ribulose-phosphate 3-epimerase: rpe (NFA_36030).
2-Polyprenyl-6-methoxy-1,4-benzoquinone <=> 2-Polyprenyl-3-methyl-6-methoxy-1,4-benzoquinone. 2-Polyprenyl-6-methoxy-1,4-benzoquinone + S-Adenosyl-L-methionine <=> 2-Polyprenyl-3-methyl-6-methoxy-1,4-benzoquinone + S-Adenosyl-L-homocysteine (R08774). Catalysed by demethylmenaquinone methyltransferase / 2-methoxy-6-polyprenyl-1,4-benzoquinol methylase: ubiE.
D-Fructose 6-phosphate <=> D-Fructose 1,6-bisphosphate. ATP + D-Fructose 6-phosphate <=> ADP + D-Fructose 1,6-bisphosphate (R00756, EC 2.7.1.11). Catalysed by ATP-dependent phosphofructokinase / diphosphate-dependent phosphofructokinase: pfkA (NFA_42410).
D-Fructose 1,6-bisphosphate <=> Glycerone phosphate + D-Glyceraldehyde 3-phosphate (R01068, EC 4.1.2.13). Catalysed by fructose-bisphosphate aldolase, class II: fba (NFA_53820).
D-Glyceraldehyde 3-phosphate <=> Glycerone phosphate (R01015, EC 5.3.1.1). Catalysed by triosephosphate isomerase (TIM): tpi (NFA_35870).
D-Glyceraldehyde 3-phosphate <=> 3-Phospho-D-glyceroyl phosphate. D-Glyceraldehyde 3-phosphate + Orthophosphate + NAD+ <=> 3-Phospho-D-glyceroyl phosphate + NADH + H+ (R01061, EC 1.2.1.12). Catalysed by glyceraldehyde 3-phosphate dehydrogenase (phosphorylating): gap (NFA_35890).
D-Glyceraldehyde 3-phosphate + D-Fructose 6-phosphate <=> D-Erythrose 4-phosphate + D-Xylulose 5-phosphate. D-Fructose 6-phosphate + D-Glyceraldehyde 3-phosphate <=> D-Erythrose 4-phosphate + D-Xylulose 5-phosphate (R01067, EC 2.2.1.1). Catalysed by transketolase: NFA_32320, NFA_32330, NFA_35730.
D-Glyceraldehyde 3-phosphate + Sedoheptulose 7-phosphate <=> D-Xylulose 5-phosphate + D-Ribose 5-phosphate. Sedoheptulose 7-phosphate + D-Glyceraldehyde 3-phosphate <=> D-Ribose 5-phosphate + D-Xylulose 5-phosphate (R01641, EC 2.2.1.1). Catalysed by transketolase: NFA_32320, NFA_32330, NFA_35730.
D-Ribose 5-phosphate <=> 5-Phospho-alpha-D-ribose 1-diphosphate. ATP + D-Ribose 5-phosphate <=> AMP + 5-Phospho-alpha-D-ribose 1-diphosphate (R01049, EC 2.7.6.1). Catalysed by ribose-phosphate pyrophosphokinase: prsA (NFA_48790).
D-Ribose 5-phosphate <=> D-Ribulose 5-phosphate (R01056, EC 5.3.1.6). Catalysed by ribose 5-phosphate isomerase B: NFA_13270.
D-Glyceraldehyde 3-phosphate + Sedoheptulose 7-phosphate <=> D-Erythrose 4-phosphate + D-Fructose 6-phosphate. Sedoheptulose 7-phosphate + D-Glyceraldehyde 3-phosphate <=> D-Erythrose 4-phosphate + D-Fructose 6-phosphate (R08575, EC 2.2.1.2). Catalysed by transaldolase: NFA_35740.
D-Fructose 6-phosphate <=> D-Fructose 1,6-bisphosphate. D-Fructose 1,6-bisphosphate + H2O <=> D-Fructose 6-phosphate + Orthophosphate (R00762, EC 3.1.3.11). Catalysed by fructose-1,6-bisphosphatase II: NFA_48000.
D-Fructose 6-phosphate <=> D-Fructose 1,6-bisphosphate. Diphosphate + D-Fructose 6-phosphate <=> Orthophosphate + D-Fructose 1,6-bisphosphate (R00764, EC 2.7.1.90). Catalysed by ATP-dependent phosphofructokinase / diphosphate-dependent phosphofructokinase: pfkA.
L-2-Aminoadipate <=> 2-Oxoadipate. L-2-Aminoadipate + 2-Oxoglutarate <=> 2-Oxoadipate + L-Glutamate (R01939, EC 2.6.1.39). Catalysed by 2-aminoadipate transaminase: NFA_9700.
2-Oxoadipate <=> Glutaryl-CoA. 2-Oxoadipate + CoA + NAD+ <=> Glutaryl-CoA + CO2 + NADH + H+ (R01933, EC 1.2.1.-). Catalysed by dihydrolipoyl dehydrogenase: NFA_52650.
Glutaryl-CoA <=> Crotonoyl-CoA. Glutaryl-CoA + Electron-transferring flavoprotein <=> Crotonoyl-CoA + Reduced electron-transferring flavoprotein + CO2 (R02488, EC 1.3.8.6). Catalysed by glutaryl-CoA dehydrogenase: fadE41 (NFA_48280).
Indole <=> L-Tryptophan. L-Serine + Indole <=> L-Tryptophan + H2O (R00674, EC 4.2.1.20). Catalysed by tryptophan synthase alpha chain: trpA; tryptophan synthase beta chain: trpB.
Urea <=> Urea-1-carboxylate. ATP + Urea + HCO3- <=> ADP + Orthophosphate + Urea-1-carboxylate (R00774, EC 6.3.4.6). Catalysed by urea/guanidine carboxylase: NFA_22190.
Urea-1-carboxylate <=> CO2. Urea-1-carboxylate + H2O <=> 2 CO2 + 2 Ammonia (R00005, EC 3.5.1.54). Catalysed by allophanate hydrolase: NFA_22180.
L-Arginine <=> L-Citrulline. L-Arginine + H2O <=> L-Citrulline + Ammonia (R00552, EC 3.5.3.6). Catalysed by arginine deiminase: NFA_32780, NFA_49090.
L-Arginine <=> Agmatine. L-Arginine <=> Agmatine + CO2 (R00566, EC 4.1.1.19). Catalysed by arginine decarboxylase: NFA_6850.
Propanoyl-CoA <=> (S)-Methylmalonyl-CoA. ATP + Propanoyl-CoA + HCO3- <=> ADP + Orthophosphate + (S)-Methylmalonyl-CoA (R01859, EC 6.4.1.3). Catalysed by acetyl-CoA/propionyl-CoA/long-chain acyl-CoA carboxylase, biotin carboxylase, biotin carboxyl carrier protein: NFA_9890; acetyl-CoA/propionyl-CoA carboxylase carboxyl transferase subunit: NFA_16180; propionyl-CoA/long-chain acyl-CoA carboxylase carboxyl transferase subunit: NFA_9940; acyl-CoA carboxylase epsilon subunit: NFA_9930.
Prephenate <=> 3-(4-Hydroxyphenyl)pyruvate. Prephenate + NAD+ <=> 3-(4-Hydroxyphenyl)pyruvate + CO2 + NADH + H+ (R01728, EC 1.3.1.12). Catalysed by prephenate dehydrogenase: NFA_2360.
Isocitrate <=> Oxalosuccinate. Isocitrate + NADP+ <=> Oxalosuccinate + NADPH + H+ (R01899, EC 1.1.1.42). Catalysed by isocitrate dehydrogenase: NFA_9230.
Oxalosuccinate <=> 2-Oxoglutarate. Oxalosuccinate <=> 2-Oxoglutarate + CO2 (R00268, EC 1.1.1.42). Catalysed by isocitrate dehydrogenase: NFA_9230.
(S)-Malate <=> Oxaloacetate. (S)-Malate + Quinone <=> Oxaloacetate + Hydroquinone (R00361, EC 1.1.5.4). Catalysed by malate dehydrogenase (quinone): NFA_40850.
(S)-Malate <=> Fumarate. (S)-Malate <=> Fumarate + H2O (R01082, EC 4.2.1.2). Catalysed by fumarate hydratase, class I: fumA (NFA_32060); fumarate hydratase, class II: fumC (NFA_48010).
D-Glucose 1-phosphate <=> alpha-D-Glucose 6-phosphate (R00959, EC 5.4.2.2). Catalysed by phosphoglucomutase: NFA_44530.
alpha-D-Glucose 6-phosphate <=> beta-D-Glucose 6-phosphate (R02739, EC 5.3.1.9). Catalysed by glucose-6-phosphate isomerase: pgi (NFA_49980).
beta-D-Glucose 6-phosphate <=> D-Glucono-1,5-lactone 6-phosphate. beta-D-Glucose 6-phosphate + NADP+ <=> D-Glucono-1,5-lactone 6-phosphate + NADPH + H+ (R02736, EC 1.1.1.363, 1.1.1.49). Catalysed by glucose-6-phosphate 1-dehydrogenase: zwf (NFA_35750).
D-Glucono-1,5-lactone 6-phosphate <=> 6-Phospho-D-gluconate. D-Glucono-1,5-lactone 6-phosphate + H2O <=> 6-Phospho-D-gluconate (R02035, EC 3.1.1.31). Catalysed by 6-phosphogluconolactonase: NFA_35770.
6-Phospho-D-gluconate <=> D-Ribulose 5-phosphate. 6-Phospho-D-gluconate + NADP+ <=> D-Ribulose 5-phosphate + CO2 + NADPH + H+ (R01528, EC 1.1.1.44). Catalysed by 6-phosphogluconate dehydrogenase: gnd (NFA_11750), gnd2 (NFA_54570).
6-Phospho-D-gluconate <=> D-Ribulose 5-phosphate. 6-Phospho-D-gluconate + NAD+ <=> D-Ribulose 5-phosphate + CO2 + NADH + H+ (R10221, EC 1.1.1.343). Catalysed by 6-phosphogluconate dehydrogenase: gnd, gnd2.
beta-D-Glucose 6-phosphate <=> D-Glucono-1,5-lactone 6-phosphate. beta-D-Glucose 6-phosphate + NAD+ <=> D-Glucono-1,5-lactone 6-phosphate + NADH + H+ (R10907, EC 1.1.1.363). Catalysed by glucose-6-phosphate 1-dehydrogenase: zwf.
alpha-D-Glucose 6-phosphate <=> beta-D-Fructose 6-phosphate (R02740, EC 5.3.1.9). Catalysed by glucose-6-phosphate isomerase: pgi.
alpha-D-Glucose 6-phosphate <=> D-Fructose 6-phosphate (R13199, EC 5.3.1.9). Catalysed by glucose-6-phosphate isomerase: pgi.
D-Glucose 1-phosphate <=> D-Glucose 6-phosphate (R08639, EC 5.4.2.2). Catalysed by phosphoglucomutase: NFA_44530.
D-Glucose 6-phosphate <=> D-Glucose. ATP + D-Glucose <=> ADP + D-Glucose 6-phosphate (R00299, EC 2.7.1.2). Catalysed by glucokinase: NFA_17130, NFA_51900.
D-Gluconic acid <=> 6-Phospho-D-gluconate. ATP + D-Gluconic acid <=> ADP + 6-Phospho-D-gluconate (R01737, EC 2.7.1.12). Catalysed by gluconokinase: NFA_23660.
D-Glucose 6-phosphate <=> D-Fructose 6-phosphate (R00771, EC 5.3.1.9). Catalysed by glucose-6-phosphate isomerase: pgi.
D-Glucose 6-phosphate <=> 1D-myo-Inositol 3-phosphate (R07324, EC 5.5.1.4). Catalysed by myo-inositol-1-phosphate synthase: NFA_55520.
1D-myo-Inositol 3-phosphate <=> myo-Inositol. 1D-myo-Inositol 3-phosphate + H2O <=> myo-Inositol + Orthophosphate (R01187, EC 3.1.3.25). Catalysed by myo-inositol-1(or 4)-monophosphatase: NFA_15800, NFA_18510, NFA_37570.
Starch <=> D-Glucose 1-phosphate. Starch + Orthophosphate <=> Amylose + D-Glucose 1-phosphate (R02111, EC 2.4.1.1). Catalysed by glycogen phosphorylase: glgP (NFA_10800).
alpha,alpha-Trehalose <=> D-Glucose. alpha,alpha-Trehalose + H2O <=> 2 D-Glucose (R00010, EC 3.2.1.28). Catalysed by alpha,alpha-trehalase: NFA_14020.
L-Homoserine <=> O-Succinyl-L-homoserine. Succinyl-CoA + L-Homoserine <=> CoA + O-Succinyl-L-homoserine (R01777, EC 2.3.1.46). Catalysed by homoserine O-acetyltransferase/O-succinyltransferase: NFA_9220.
O-Succinyl-L-homoserine <=> Succinate + L-Cystathionine. O-Succinyl-L-homoserine + L-Cysteine <=> L-Cystathionine + Succinate (R03260, EC 2.5.1.48). Catalysed by cystathionine gamma-synthase: metB (NFA_48270).
Succinate <=> Succinyl-CoA. ATP + Succinate + CoA <=> ADP + Orthophosphate + Succinyl-CoA (R00405, EC 6.2.1.5). Catalysed by succinyl-CoA synthetase alpha subunit: sucD (NFA_49900); succinyl-CoA synthetase beta subunit: sucC (NFA_49910).
Succinate <=> Fumarate. Quinone + Succinate <=> Hydroquinone + Fumarate (R02164, EC 1.3.5.1). Catalysed by succinate dehydrogenase flavoprotein subunit: NFA_56020, sdhA (NFA_9470); succinate dehydrogenase iron-sulfur subunit: NFA_56030, sdhB (NFA_9460); succinate dehydrogenase cytochrome b subunit: sdhC (NFA_9490); succinate dehydrogenase membrane anchor subunit: sdhD (NFA_9480).
L-Threonine <=> 2-Oxobutanoate. L-Threonine <=> 2-Oxobutanoate + Ammonia (R00996, EC 4.3.1.19). Catalysed by threonine dehydratase: NFA_13030, ilvA, NFA_44640.
beta-Citronellol <=> (R)-(+)-Citronellal. beta-Citronellol + NAD+ <=> (R)-(+)-Citronellal + NADH + H+ (R10125, EC 1.1.1.-). Catalysed by citronellol/citronellal dehydrogenase: NFA_2150.
Penicillin <=> Penicilloic acid. Penicillin + H2O <=> Penicilloic acid (R06363, EC 3.5.2.6). Catalysed by beta-lactamase class A: NFA_23080.
Fe-coproporphyrin III <=> Coproporphyrin III. Fe-coproporphyrin III + 2 H+ <=> Coproporphyrin III + Fe2+ (R11329, EC 4.99.1.9). Catalysed by protoporphyrin/coproporphyrin ferrochelatase: hemH.
Aminofructose 6-phosphate <=> Iminoerythrose 4-phosphate. Aminofructose 6-phosphate + D-Ribose 5-phosphate <=> Iminoerythrose 4-phosphate + Sedoheptulose 7-phosphate (R06590, EC 2.2.1.1). Catalysed by transketolase: NFA_32320, NFA_32330, NFA_35730.
Cadaverine <=> 5-Aminopentanal. Cadaverine + H2O + Oxygen <=> 5-Aminopentanal + Ammonia + Hydrogen peroxide (R06740, EC 1.4.3.21). Catalysed by primary-amine oxidase: NFA_27860.
AMP <=> ADP. ATP + AMP <=> 2 ADP (R00127, EC 2.7.4.3). Catalysed by adenylate kinase: NFA_49420, adk (NFA_7950).
IMP <=> 1-(5'-Phosphoribosyl)-5-formamido-4-imidazolecarboxamide. IMP + H2O <=> 1-(5'-Phosphoribosyl)-5-formamido-4-imidazolecarboxamide (R01127, EC 3.5.4.10). Catalysed by phosphoribosylaminoimidazolecarboxamide formyltransferase / IMP cyclohydrolase: purHJ (NFA_49860).
IMP <=> Xanthosine 5'-phosphate. IMP + NAD+ + H2O <=> Xanthosine 5'-phosphate + NADH + H+ (R01130, EC 1.1.1.205). Catalysed by IMP dehydrogenase: guaB (NFA_8950), NFA_8960.
Xanthosine 5'-phosphate <=> Xanthine. Xanthosine 5'-phosphate + Diphosphate <=> Xanthine + 5-Phospho-alpha-D-ribose 1-diphosphate (R02142, EC 2.4.2.8). Catalysed by hypoxanthine phosphoribosyltransferase: hpt (NFA_3890).
Xanthosine 5'-phosphate <=> Xanthosine. Xanthosine 5'-phosphate + H2O <=> Xanthosine + Orthophosphate (R02719, EC 3.1.3.5). Catalysed by 5'-nucleotidase: nagD (NFA_53490).
Xanthosine <=> Xanthine. Xanthosine + H2O <=> Xanthine + D-Ribose (R02143, EC 3.2.2.1). Catalysed by purine nucleosidase: NFA_25490.
Xanthosine <=> Xanthine. Xanthosine + Orthophosphate <=> Xanthine + alpha-D-Ribose 1-phosphate (R02297, EC 2.4.2.1). Catalysed by purine-nucleoside phosphorylase: NFA_9610; purine/pyrimidine-nucleoside phosphorylase: NFA_15710.
Sulfate <=> Adenylyl sulfate. ATP + Sulfate <=> Diphosphate + Adenylyl sulfate (R00529, EC 2.7.7.4). Catalysed by bifunctional enzyme CysN/CysC: cysN2 (NFA_24540), NFA_33920; sulfate adenylyltransferase subunit 1: cysN (NFA_14160); sulfate adenylyltransferase subunit 2: cysD (NFA_14170), cysD2 (NFA_24550), NFA_33930.
L-Asparagine <=> L-Aspartate. ATP + L-Aspartate + L-Glutamine + H2O <=> AMP + Diphosphate + L-Asparagine + L-Glutamate (R00578, EC 6.3.5.4). Catalysed by asparagine synthase (glutamine-hydrolysing): ltsA (NFA_17070), NFA_29020.
Ethanol <=> Acetaldehyde. Ethanol + NADP+ <=> Acetaldehyde + NADPH + H+ (R00746, EC 1.1.1.2). Catalysed by alcohol dehydrogenase (NADP+): NFA_52260.
Ethanol <=> Acetaldehyde. Ethanol + NAD+ <=> Acetaldehyde + NADH + H+ (R00754, EC 1.1.1.1). Catalysed by alcohol dehydrogenase: NFA_35620; S-(hydroxymethyl)glutathione dehydrogenase / alcohol dehydrogenase: NFA_12770, NFA_16040; alcohol dehydrogenase, propanol-preferring: NFA_22650, NFA_28910, NFA_35090, NFA_45080.
5-Phosphoribosylamine <=> 5-Phospho-alpha-D-ribose 1-diphosphate. 5-Phosphoribosylamine + Diphosphate + L-Glutamate <=> L-Glutamine + 5-Phospho-alpha-D-ribose 1-diphosphate + H2O (R01072, EC 2.4.2.14). Catalysed by amidophosphoribosyltransferase: purF (NFA_5790).
L-Leucine <=> 4-Methyl-2-oxopentanoate. L-Leucine + 2-Oxoglutarate <=> 4-Methyl-2-oxopentanoate + L-Glutamate (R01090, EC 2.6.1.42). Catalysed by branched-chain amino acid aminotransferase: NFA_16970, NFA_3220.
Butanoyl-CoA <=> Crotonoyl-CoA. Butanoyl-CoA + FAD <=> FADH2 + Crotonoyl-CoA (R01175, EC 1.3.3.6, 1.3.8.7). Catalysed by acyl-CoA oxidase: NFA_24790; acyl-CoA dehydrogenase: fadE20 (NFA_22380), fadE21 (NFA_22680), fadE26 (NFA_24990), fadE27 (NFA_25560), NFA_25620, fadE30 (NFA_33820), fadE31 (NFA_34080), fadE33 (NFA_35440), NFA_40720, fadE36 (NFA_43520), fadE1 (NFA_4420), fadE38 (NFA_44930), fadE45 (NFA_53310), NFA_700.
alpha-D-Glucose <=> beta-D-Glucose (R01602, EC 5.1.3.3). Catalysed by aldose 1-epimerase: NFA_28170.
beta-D-Glucose <=> beta-D-Glucose 6-phosphate. ATP + beta-D-Glucose <=> ADP + beta-D-Glucose 6-phosphate (R01600, EC 2.7.1.2). Catalysed by glucokinase: NFA_17130, NFA_51900.
beta-D-Glucose <=> beta-D-Glucose 6-phosphate. Polyphosphate + beta-D-Glucose <=> Polyphosphate + beta-D-Glucose 6-phosphate (R02187, EC 2.7.1.63). Catalysed by polyphosphate glucokinase: NFA_37580.
Apo-[acyl-carrier protein] <=> Acyl-carrier protein. CoA + Apo-[acyl-carrier protein] <=> Adenosine 3',5'-bisphosphate + Acyl-carrier protein (R01625, EC 2.7.8.7). Catalysed by holo-[acyl-carrier protein] synthase: acpS (NFA_12580); enterobactin synthetase component D / holo-[acyl-carrier protein] synthase: NFA_40540.
alpha-D-Glucose <=> alpha-D-Glucose 6-phosphate. ATP + alpha-D-Glucose <=> ADP + alpha-D-Glucose 6-phosphate (R01786, EC 2.7.1.2). Catalysed by glucokinase: NFA_17130, NFA_51900.
(S)-3-Hydroxybutanoyl-CoA <=> Acetoacetyl-CoA. (S)-3-Hydroxybutanoyl-CoA + NAD+ <=> Acetoacetyl-CoA + NADH + H+ (R01975, EC 1.1.1.35). Catalysed by 3-hydroxyacyl-CoA dehydrogenase / enoyl-CoA hydratase / 3-hydroxybutyryl-CoA epimerase: fadB (NFA_2860).
alpha-D-Glucose <=> alpha-D-Glucose 6-phosphate. Polyphosphate + alpha-D-Glucose <=> Polyphosphate + alpha-D-Glucose 6-phosphate (R02189, EC 2.7.1.63). Catalysed by polyphosphate glucokinase: NFA_37580.
N-Acetylornithine <=> N-Acetyl-L-glutamate 5-semialdehyde. N-Acetylornithine + 2-Oxoglutarate <=> N-Acetyl-L-glutamate 5-semialdehyde + L-Glutamate (R02283, EC 2.6.1.11). Catalysed by acetylornithine/N-succinyldiaminopimelate aminotransferase: argD (NFA_19390).
Prunasin <=> Mandelonitrile. Prunasin + H2O <=> Mandelonitrile + D-Glucose (R02558, EC 3.2.1.21). Catalysed by beta-glucosidase: NFA_29580, NFA_34000; beta-glucosidase: NFA_26190.
Long-chain alcohol <=> Wax ester. Long-chain acyl-CoA + Long-chain alcohol <=> CoA + Wax ester (R13459, EC 2.3.1.75). Catalysed by wax synthase / diacylglycerol O-acyltransferase: NFA_11660, NFA_15730, NFA_46000, NFA_55790.
(R,R)-Butane-2,3-diol <=> (R)-Acetoin. (R,R)-Butane-2,3-diol + NAD+ <=> (R)-Acetoin + NADH + H+ (R02946, EC 1.1.1.4). Catalysed by (R,R)-butanediol dehydrogenase / meso-butanediol dehydrogenase / diacetyl reductase: NFA_30750; meso-butanediol dehydrogenase / (S,S)-butanediol dehydrogenase / diacetyl reductase: NFA_30760.
Prunasin <=> Amygdalin. Prunasin + D-Glucose <=> Amygdalin + H2O (R02985, EC 3.2.1.21). Catalysed by beta-glucosidase: NFA_29580, NFA_34000; beta-glucosidase: NFA_26190.
(S)-3-Hydroxybutanoyl-CoA <=> Crotonoyl-CoA. (S)-3-Hydroxybutanoyl-CoA <=> Crotonoyl-CoA + H2O (R03026, EC 4.2.1.17). Catalysed by enoyl-CoA hydratase: echA8 (NFA_10410), echA17 (NFA_33800), echA18 (NFA_42890); 3-hydroxyacyl-CoA dehydrogenase / enoyl-CoA hydratase / 3-hydroxybutyryl-CoA epimerase: fadB.
(S)-2-Methylbutanoyl-CoA <=> 2-Methylbut-2-enoyl-CoA. (S)-2-Methylbutanoyl-CoA + Acceptor <=> 2-Methylbut-2-enoyl-CoA + Reduced acceptor (R03172, EC 1.3.8.5, 1.3.8.7). Catalysed by acyl-CoA dehydrogenase: fadE20, fadE21, fadE26, fadE27, NFA_25620, fadE30, fadE31, fadE33, NFA_40720, fadE36, fadE1, fadE38, fadE45, NFA_700; short-chain 2-methylacyl-CoA dehydrogenase: fadE43 (NFA_50390).
Links (S)-2-Methylbutanoyl-CoA and CoA. (S)-2-Methylbutanoyl-CoA + Enzyme N6-(dihydrolipoyl)lysine <=> CoA + [Dihydrolipoyllysine-residue (2-methylpropanoyl)transferase] S-(2-methylbutanoyl)dihydrolipoyllysine (R03174, EC 2.3.1.168). Catalysed by 2-oxoisovalerate dehydrogenase E2 component (dihydrolipoyl transacylase): NFA_10230.
(S,S)-Butane-2,3-diol <=> (S)-Acetoin. (S,S)-Butane-2,3-diol + NAD+ <=> (S)-Acetoin + NADH + H+ (R03707, EC 1.1.1.76). Catalysed by meso-butanediol dehydrogenase / (S,S)-butanediol dehydrogenase / diacetyl reductase: NFA_30760.
5-Phosphoribosylamine <=> 5'-Phosphoribosylglycinamide. ATP + 5-Phosphoribosylamine + Glycine <=> ADP + Orthophosphate + 5'-Phosphoribosylglycinamide (R04144, EC 6.3.4.13). Catalysed by phosphoribosylamine---glycine ligase: purD (NFA_5550).
5'-Phosphoribosylglycinamide <=> 5'-Phosphoribosyl-N-formylglycinamide. 10-Formyltetrahydrofolate + 5'-Phosphoribosylglycinamide <=> Tetrahydrofolate + 5'-Phosphoribosyl-N-formylglycinamide (R04325, EC 2.1.2.2). Catalysed by phosphoribosylglycinamide formyltransferase 1: purN (NFA_49870).
5'-Phosphoribosyl-N-formylglycinamide <=> 2-(Formamido)-N1-(5'-phosphoribosyl)acetamidine. ATP + 5'-Phosphoribosyl-N-formylglycinamide + L-Glutamine + H2O <=> ADP + Orthophosphate + 2-(Formamido)-N1-(5'-phosphoribosyl)acetamidine + L-Glutamate (R04463, EC 6.3.5.3). Catalysed by phosphoribosylformylglycinamidine synthase subunit PurS: NFA_5670; phosphoribosylformylglycinamidine synthase subunit PurQ / glutaminase: purQ; phosphoribosylformylglycinamidine synthase subunit PurL: purL (NFA_5730).
2-(Formamido)-N1-(5'-phosphoribosyl)acetamidine <=> Aminoimidazole ribotide. ATP + 2-(Formamido)-N1-(5'-phosphoribosyl)acetamidine <=> ADP + Orthophosphate + Aminoimidazole ribotide (R04208, EC 6.3.3.1). Catalysed by phosphoribosylformylglycinamidine cyclo-ligase: purM (NFA_5800).
Aminoimidazole ribotide <=> 5-Carboxyamino-1-(5-phospho-D-ribosyl)imidazole. ATP + Aminoimidazole ribotide + HCO3- <=> ADP + Orthophosphate + 5-Carboxyamino-1-(5-phospho-D-ribosyl)imidazole (R07404, EC 6.3.4.18). Catalysed by 5-(carboxyamino)imidazole ribonucleotide synthase: purK (NFA_10000).
5-Carboxyamino-1-(5-phospho-D-ribosyl)imidazole <=> 1-(5-Phospho-D-ribosyl)-5-amino-4-imidazolecarboxylate (R07405, EC 5.4.99.18). Catalysed by 5-(carboxyamino)imidazole ribonucleotide mutase: purE (NFA_10010).
1-(5-Phospho-D-ribosyl)-5-amino-4-imidazolecarboxylate <=> 1-(5'-Phosphoribosyl)-5-amino-4-(N-succinocarboxamide)-imidazole. ATP + 1-(5-Phospho-D-ribosyl)-5-amino-4-imidazolecarboxylate + L-Aspartate <=> ADP + Orthophosphate + 1-(5'-Phosphoribosyl)-5-amino-4-(N-succinocarboxamide)-imidazole (R04591, EC 6.3.2.6). Catalysed by phosphoribosylaminoimidazole-succinocarboxamide synthase: purC (NFA_13190).
1-(5'-Phosphoribosyl)-5-amino-4-(N-succinocarboxamide)-imidazole <=> 1-(5'-Phosphoribosyl)-5-amino-4-imidazolecarboxamide. 1-(5'-Phosphoribosyl)-5-amino-4-(N-succinocarboxamide)-imidazole <=> Fumarate + 1-(5'-Phosphoribosyl)-5-amino-4-imidazolecarboxamide (R04559, EC 4.3.2.2). Catalysed by adenylosuccinate lyase: purB (NFA_5590).
1-(5'-Phosphoribosyl)-5-amino-4-imidazolecarboxamide <=> 1-(5'-Phosphoribosyl)-5-formamido-4-imidazolecarboxamide. 10-Formyltetrahydrofolate + 1-(5'-Phosphoribosyl)-5-amino-4-imidazolecarboxamide <=> Tetrahydrofolate + 1-(5'-Phosphoribosyl)-5-formamido-4-imidazolecarboxamide (R04560, EC 2.1.2.3). Catalysed by phosphoribosylaminoimidazolecarboxamide formyltransferase / IMP cyclohydrolase: purHJ.
(2S,3S)-3-Hydroxy-2-methylbutanoyl-CoA <=> 2-Methylacetoacetyl-CoA. (2S,3S)-3-Hydroxy-2-methylbutanoyl-CoA + NAD+ <=> 2-Methylacetoacetyl-CoA + NADH + H+ (R04203, EC 1.1.1.35). Catalysed by 3-hydroxyacyl-CoA dehydrogenase / enoyl-CoA hydratase / 3-hydroxybutyryl-CoA epimerase: fadB.
(2S,3S)-3-Hydroxy-2-methylbutanoyl-CoA <=> 2-Methylbut-2-enoyl-CoA. (2S,3S)-3-Hydroxy-2-methylbutanoyl-CoA <=> 2-Methylbut-2-enoyl-CoA + H2O (R04204, EC 4.2.1.17). Catalysed by enoyl-CoA hydratase: echA8, echA17, echA18; 3-hydroxyacyl-CoA dehydrogenase / enoyl-CoA hydratase / 3-hydroxybutyryl-CoA epimerase: fadB.
2-Octaprenyl-6-methoxy-1,4-benzoquinone <=> 2-Octaprenyl-3-methyl-6-methoxy-1,4-benzoquinone. 2-Octaprenyl-6-methoxy-1,4-benzoquinone + S-Adenosyl-L-methionine <=> 2-Octaprenyl-3-methyl-6-methoxy-1,4-benzoquinone + S-Adenosyl-L-homocysteine (R04990). Catalysed by demethylmenaquinone methyltransferase / 2-methoxy-6-polyprenyl-1,4-benzoquinol methylase: ubiE.
meso-2,3-Butanediol <=> (S)-Acetoin. meso-2,3-Butanediol + NAD+ <=> (S)-Acetoin + NADH + H+ (R10504, EC 1.1.1.-). Catalysed by (R,R)-butanediol dehydrogenase / meso-butanediol dehydrogenase / diacetyl reductase: NFA_30750.
meso-2,3-Butanediol <=> (R)-Acetoin. meso-2,3-Butanediol + NAD+ <=> (R)-Acetoin + NADH + H+ (R10505, EC 1.1.1.-). Catalysed by meso-butanediol dehydrogenase / (S,S)-butanediol dehydrogenase / diacetyl reductase: NFA_30760.
Very-long-chain acyl-CoA <=> Very-long-chain alpha-carboxyacyl-CoA. ATP + Very-long-chain acyl-CoA + HCO3- <=> ADP + Orthophosphate + Very-long-chain alpha-carboxyacyl-CoA (R13256, EC 6.4.1.-). Catalysed by acetyl-CoA/propionyl-CoA/long-chain acyl-CoA carboxylase, biotin carboxylase, biotin carboxyl carrier protein: NFA_9890; long-chain acyl-CoA carboxylase carboxyl transferase subunit: NFA_1900; propionyl-CoA/long-chain acyl-CoA carboxylase carboxyl transferase subunit: NFA_9940; acyl-CoA carboxylase epsilon subunit: NFA_9930.
Bilirubin <=> Biliverdin. Bilirubin + Oxidised coenzyme F420-(gamma-Glu)n <=> Biliverdin + Reduced coenzyme F420-(gamma-Glu)n (R12481, EC 1.3.98.-). Catalysed by F420H(2)-dependent biliverdin reductase: NFA_31580.
Links Long-chain (3R)-3-hydroxyacyl-[acyl-carrier protein] and Long-chain trans-2-enoyl-[acyl-carrier protein]. Long-chain (3R)-3-hydroxyacyl-[acyl-carrier protein] <=> Long-chain trans-2-enoyl-[acyl-carrier protein] + H2O (R13260, EC 4.2.1.-). Catalysed by meromycolic acid (3R)-3-hydroxyacyl-[acyl-carrier protein] dehydratase HadAB: NFA_51180.
Links Very-long-chain (3R)-3-hydroxyacyl-[acyl-carrier protein] and Very-long-chain 3-oxoacyl-[acyl-carrier protein]. Very-long-chain (3R)-3-hydroxyacyl-[acyl-carrier protein] + NADP+ <=> Very-long-chain 3-oxoacyl-[acyl-carrier protein] + NADPH + H+ (R13263, EC 1.1.1.-). Catalysed by meromycolic acid 3-oxoacyl-[acyl-carrier protein] reductase: fabG.
Links Very-long-chain (3R)-3-hydroxyacyl-[acyl-carrier protein] and Very-long-chain trans-2-enoyl-[acyl-carrier protein]. Very-long-chain (3R)-3-hydroxyacyl-[acyl-carrier protein] <=> Very-long-chain trans-2-enoyl-[acyl-carrier protein] + H2O (R13264, EC 4.2.1.-). Catalysed by meromycolic acid (3R)-3-hydroxyacyl-[acyl-carrier protein] dehydratase HadAB: NFA_51180.
Links Very-long-chain acyl-[acyl-carrier protein] and Very-long-chain trans-2-enoyl-[acyl-carrier protein]. Very-long-chain acyl-[acyl-carrier protein] + NAD+ <=> Very-long-chain trans-2-enoyl-[acyl-carrier protein] + NADH + H+ (R13265, EC 1.3.1.118). Catalysed by meromycolic acid enoyl-[acyl-carrier protein] reductase: inhA.
Meromycolic acid <=> Meromycoloyl-[acp Pks13]. ATP + Meromycolic acid + Acyl-carrier protein <=> AMP + Diphosphate + Meromycoloyl-[acp Pks13] (R13274, EC 6.2.1.-). Catalysed by fatty acyl-AMP ligase FadD32: NFA_1880.
Trehalose mycolic-beta-ketoester <=> Trehalose monomycolate. Trehalose monomycolate + NADP+ <=> Trehalose mycolic-beta-ketoester + NADPH + H+ (R13276). Catalysed by mycolic acid reductase: NFA_12890.
Trehalose monomycolate <=> Trehalose dimycolate + alpha,alpha-Trehalose. 2 Trehalose monomycolate <=> alpha,alpha-Trehalose + Trehalose dimycolate (R13277, EC 2.3.1.122). Catalysed by diacylglycerol O-acyltransferase / trehalose O-mycolyltransferase / mycolyltransferase Ag85: fbpA, fbpB, fbpC, NFA_23770, NFA_25110, NFA_30260, NFA_32420, NFA_38260, NFA_45560, NFA_7210.
UDP-glucose <=> D-Glucose 1-phosphate. UTP + D-Glucose 1-phosphate <=> Diphosphate + UDP-glucose (R00289, EC 2.7.7.9). Catalysed by UTP--glucose-1-phosphate uridylyltransferase: NFA_17780, galU (NFA_49530).
UDP-glucose <=> Amylose. UDP-glucose + Amylose <=> UDP + Amylose (R00292, EC 2.4.1.11). Catalysed by glycogen synthase: NFA_42820.
Sucrose <=> D-Fructose. Sucrose + H2O <=> D-Fructose + D-Glucose (R00801, EC 3.2.1.20). Catalysed by alpha-glucosidase: NFA_13150.
UDP-glucose <=> alpha,alpha'-Trehalose 6-phosphate. UDP-glucose + alpha-D-Glucose 6-phosphate <=> UDP + alpha,alpha'-Trehalose 6-phosphate (R02737, EC 2.4.1.15). Catalysed by trehalose 6-phosphate synthase: NFA_5470.
(S)-3-Methyl-2-oxopentanoic acid + Enzyme N6-(lipoyl)lysine <=> [Dihydrolipoyllysine-residue (2-methylpropanoyl)transferase] S-(2-methylbutanoyl)dihydrolipoyllysine + CO2 (R04225, EC 1.2.4.4). Catalysed by 2-oxoisovalerate dehydrogenase E1 component subunit alpha: NFA_10210; 2-oxoisovalerate dehydrogenase E1 component subunit beta: NFA_10220; 2-oxoisovalerate dehydrogenase E1 component: NFA_35780.
Prephytoene diphosphate <=> all-trans-Phytoene + Diphosphate (R07270, EC 2.5.1.32). Catalysed by 15-cis-phytoene synthase: crtB1, crtB2.
Enzyme N6-(dihydrolipoyl)lysine + NAD+ <=> Enzyme N6-(lipoyl)lysine + NADH + H+ (R07618, EC 1.8.1.4). Catalysed by dihydrolipoyl dehydrogenase: NFA_52650.
Long-chain acyl-[acyl-carrier protein] + NAD+ <=> Long-chain trans-2-enoyl-[acyl-carrier protein] + NADH + H+ (R13261, EC 1.3.1.118). Catalysed by meromycolic acid enoyl-[acyl-carrier protein] reductase: inhA.

[Other genes on the map]
fabH2 (NFA_49790): putative 3-oxoacyl-ACP synthase [K11608; EC 2.3.1.301]
fabH (NFA_52820): putative 3-oxoacyl-ACP synthase [K11608; EC 2.3.1.301]
fabH3 (NFA_53970): putative 3-oxoacyl-ACP synthase [K11608; EC 2.3.1.301]
NFA_1890: putative polyketide synthase [K12437]

This pathway is Biosynthesis of secondary metabolites - Nocardia farcinica IFM 10152.
KEGG pathway nfa01110

[Modules complete in this genome]
Valine/isoleucine biosynthesis, pyruvate => valine / 2-oxobutanoate => isoleucine (M00019)
C10-C20 isoprenoid biosynthesis, bacteria (M00364)
C10-C20 isoprenoid biosynthesis, archaea (M00365)
Histidine biosynthesis, PRPP => histidine (M00026)
Glyoxylate cycle (M00012)
Pantothenate biosynthesis, valine/L-aspartate => pantothenate (M00119)
Threonine biosynthesis, aspartate => homoserine => threonine (M00018)
C5 isoprenoid biosynthesis, mevalonate pathway (M00095)
C5 isoprenoid biosynthesis, non-mevalonate pathway (M00096)
Lycopene biosynthesis, geranylgeranyl-PP => lycopene (M00097)
Leucine biosynthesis, 2-oxoisovalerate => 2-oxoisocaproate (M00432)
Siroheme biosynthesis, glutamyl-tRNA => siroheme (M00846)
dTDP-L-Rha biosynthesis, Glc-1P => dTDP-L-Rha (M00793)
PQS (Pseudomonas quinolone signal) degradation, HHQ => PQS => anthranilate (M01066)

[Related pathways]
Glycolysis / Gluconeogenesis; Citrate cycle (TCA cycle); Pentose phosphate pathway; Ascorbate and aldarate metabolism; Mycolic acid biosynthesis; Steroid biosynthesis; Ubiquinone and other terpenoid-quinone biosynthesis; Arginine biosynthesis; Purine metabolism; Alanine, aspartate and glutamate metabolism; Glycine, serine and threonine metabolism; Monobactam biosynthesis; Cysteine and methionine metabolism; Valine, leucine and isoleucine degradation; Valine, leucine and isoleucine biosynthesis; Lysine biosynthesis; Carbapenem biosynthesis; Histidine metabolism; Tryptophan metabolism; Phenylalanine, tyrosine and tryptophan biosynthesis; Novobiocin biosynthesis; Cyanoamino acid metabolism; Starch and sucrose metabolism; Streptomycin biosynthesis; Polyketide sugar unit biosynthesis; Acarbose and validamycin biosynthesis; Glycerophospholipid metabolism; alpha-Linolenic acid metabolism; Glyoxylate and dicarboxylate metabolism; Butanoate metabolism; Riboflavin metabolism; Pantothenate and CoA biosynthesis; Porphyrin metabolism; Terpenoid backbone biosynthesis; Carotenoid biosynthesis; Biosynthesis of various plant secondary metabolites; Biosynthesis of siderophore group nonribosomal peptides; Biosynthesis of enediyne antibiotics
